iOpol (iAMB-RWTH-Aachen/Opol-GSMM), a genome-scale metabolic model of an organism or community that the file does not name: subsystems with one or two reactions
The model file names no subsystems; reactions are grouped by the subsystem or pathway that their identifiers have in BiGG, VMH, KEGG or MetaCyc, so a group may be only a fragment of its pathway.

Polyphosphate Metabolism
1. Endopolyhosphatase (POLYPPE), EC 3.6.1.10
   20 oligophosphate (5-P) ⇌ polyphosphate (100-P) + 20 H2O  (vacuole)
   Genes: OGAPODRAFT_17427
2. Exopolyphosphatase (POLYPPX)
   oligophosphate (5-P) + 4 H2O → 5 Phosphate  (vacuole)
   Genes: OGAPODRAFT_74884

Glycosylation pathway
1. O-linked mannosyl transferase (OPMT1), EC 2.4.1.-
   GDP-D-mannose + (Man)1 (Ser/Thr)1 → GDP + (Man)2 (Ser/Thr)1  (Golgi apparatus)
   Genes: OGAPODRAFT_17349 or OGAPODRAFT_17001 or OGAPODRAFT_86070 or OGAPODRAFT_17001 or OGAPODRAFT_81878 or OGAPODRAFT_81878
2. O-linked mannosyl transferase (OPMT2), EC 2.4.1.-
   GDP-D-mannose + (Man)2 (Ser/Thr)1 → GDP + (Man)3 (Ser/Thr)1  (Golgi apparatus)
   Genes: OGAPODRAFT_17349 or OGAPODRAFT_17001 or OGAPODRAFT_86070 or OGAPODRAFT_17001 or OGAPODRAFT_81878 or OGAPODRAFT_81878

Other
1. Carbonate dehydratase (HCO3DH), EC 4.2.1.1
   H+ + Bicarbonate ⇌ H2O + CO2  (mitochondrion)
   Genes: OGAPODRAFT_42796

Propanoate Metabolism
1. 2-Hydroxybutyrate:NAD+ oxidoreductase (2HBO), EC 1.1.1.27
   NAD+ + 2-Hydroxybutyrate ⇌ H+ + NADH + 2-Oxobutanoate  (cytosol)

Galactose Metabolism
1. alpha-D-glucoside glucohydrase (DGGH), EC 3.2.1.20
   H2O + D-Gal-alpha-1->6D-Glucose → D-Glucose + D-Galactose  (cytosol)
2. Galactosylglycerol galactohydrolase (GGLGH), EC 3.2.1.22
   H2O + Galactosylglycerol ⇌ Glycerol + D-Galactose  (cytosol)

Fructose and Mannose Metabolism
1. fructose-1-phosphate kinase (FRUK), EC 2.7.1.56
   ATP + D-Fructose 1-phosphate → ADP + H+ + D-Fructose 1,6-bisphosphate  (cytosol)

N-Glycan Metabolism
1. Glycolipid 1,6-alpha-D-mannosyltransferase, Golgi apparatus (G16MTg), EC 2.4.1.131
   GDP-D-mannose + beta-D-Mannosyldiacetylchitobiosyldiphosphodolichol → GDP + alpha-D-mannosyl-beta-D-mannosyl-diacetylchitobiosyldiphosphodolichol + H+  (Golgi apparatus)
   Genes: OGAPODRAFT_75699 or OGAPODRAFT_15812 or OGAPODRAFT_97171 or OGAPODRAFT_15752
2. Glycolipid 1,3-alpha-D-mannosyltransferase, Golgi apparatus (G13MTg), EC 2.4.1.131
   GDP-D-mannose + alpha-D-mannosyl-beta-D-mannosyl-diacetylchitobiosyldiphosphodolichol → GDP + H+ + (alpha-D-mannosyl)2-beta-D-mannosyl-diacetylchitobiosyldiphosphodolichol  (Golgi apparatus)
   Genes: OGAPODRAFT_75699 or OGAPODRAFT_15812 or OGAPODRAFT_97171 or OGAPODRAFT_15752

Amino sugar and nucleotide sugar Metabolism
1. glucosamine-6-phosphate deaminase (G6PDA), EC 3.5.99.6
   H2O + D-Glucosamine 6-phosphate → Ammonium + D-Fructose 6-phosphate  (cytosol)
   Genes: OGAPODRAFT_84591

Pyruvate Metabolism
1. methylglyoxal synthase (MGSA), EC 4.2.3.3
   Dihydroxyacetone phosphate → Phosphate + Methylglyoxal  (cytosol)

Pantothenate and COA Biosynthesis
1. panthetheine-phosphate adenylyltransferase (PTPATim), EC 2.7.7.3
   H+ + ATP + Pantetheine 4'-phosphate → Dephospho-CoA + Diphosphate  (mitochondrion)

Sugar alcohol and other sugar Metabolism
1. xylitol dehydrogenase (D-xyulose-forming) (XYLTD_D), EC 1.1.1.9
   NAD+ + Xylitol → H+ + NADH + D-Xylulose  (cytosol)

Pentose and glucuronate interconversions
1. arabinose reductase (ARABR), EC 1.1.1.21
   H+ + NADPH + L-Arabinose ⇌ NADP + L-Arabinitol  (cytosol)
   Genes: OGAPODRAFT_15259
2. D-arabinitol dehydrogenase (D-xyulose-forming) (ABTDG), EC 1.1.1.11
   H+ + NADH + D-Xylulose → NAD+ + D-Arabitol  (cytosol)
   Genes: OGAPODRAFT_94637

GlycolysisGluconeogenesis
1. Glucokinase (GLUK), EC 2.7.1.2
   ATP + D-Glucose → ADP + H+ + beta-D-glucose 6-phosphate  (cytosol)
   Genes: OGAPODRAFT_99403

Butanoate metabolism
1. HCO3 equilibration reaction (HCO3E), EC 4.2.1.1
   H2O + CO2 ⇌ H+ + Bicarbonate  (cytosol)
2. (R,R)-butanediol dehydrogenase (BTDD_RR), EC 1.1.1.4
   NAD+ + BDOH ⇌ H+ + NADH + (R)-Acetoin  (cytosol)
   Genes: OGAPODRAFT_23093

--
1. HCO3 equilibrium reaction, nuclear (HCO3En), EC 4.2.1.1
   H2O + CO2 ⇌ H+ + Bicarbonate  (nucleus)

C5-Branched dibasic acid metabolism
1. Itaconate--CoA ligase (ADP-forming), mitochondrial (ITCOALm), EC 6.2.1.5
   ATP + CoA + Itaconate ⇌ Phosphate + ADP + Itaconyl-CoA  (mitochondrion)
   Genes: OGAPODRAFT_17475 and OGAPODRAFT_52668

Purine metabolism
1. nucleoside-diphosphate kinase (ATP:IDP) (NDPK9), EC 2.7.4.6
   ATP + IDP ⇌ ADP + ITP  (cytosol)
   Genes: OGAPODRAFT_16755
2. adenylate kinase, mitochondrial (ADK1m), EC 2.7.4.3
   ATP + AMP ⇌ 2 ADP  (mitochondrion)
   Genes: OGAPODRAFT_6139

Proline Metabolism
1. D1-pyrroline-5-carboxylate dehydrogenase, mitochondrial (PYR5CDm), EC 1.5.1.12
   H2O + NADP + L-Glutamate 5-semialdehyde → 2 H+ + L-Glutamate + NADPH  (mitochondrion)
   Genes: OGAPODRAFT_101511

Cofactor and Prosthetic Group Metabolism
1. hydrogen peroxide reductase (thioredoxin) (THIORDXi), EC 1.11.1.15, 1.11.1.16
   H2O2 + Reduced thioredoxin → 2 H2O + Oxidized thioredoxin  (cytosol)
   Genes: OGAPODRAFT_16862 or OGAPODRAFT_15714

Xylose Metabolism
1. xylose reductase (XYLR), EC 1.1.1.21
   H+ + NADPH + D-Xylose → NADP + Xylitol  (cytosol)
   Genes: OGAPODRAFT_15536 or OGAPODRAFT_15624

Terpenoid backbone biosynthesis
1. geranylgeranyltranstransferase (GGTT), EC 2.5.1.81
   Isopentenyl diphosphate + Geranylgeranyl diphosphate → Diphosphate + All trans Pentaprenyl diphosphate  (cytosol)

Phospholipid Biosynthesis
1. inositol-1,3,4,5,6-pentakisphosphate 2-kinase, nuclear (MI13456PKn), EC 2.7.1.158
   ATP + 1D-myo-Inositol 1,3,4,5,6-pentakisphosphate → ADP + H+ + myo-Inositol hexakisphosphate  (nucleus)

Transport of unknown mechanism
1. 4-Aminobenzoate mitochondrial transport via diffusion (4ABZt)
   4-Aminobenzoate [cytosol] ⇌ 4-Aminobenzoate [extracellular space]

Taurine and hypotaurine metabolism
1. cysteine oxidase (CYSO), EC 1.13.11.20
   Oxygen + L-Cysteine → H+ + 3-Sulfino-L-alanine  (cytosol)
   Genes: OGAPODRAFT_83179
2. 3-Sulfino-L-alanine carboxy-lyase (3SALACBOXL), EC 4.1.1.29
   H+ + 3-Sulfino-L-alanine → CO2 + Hypotaurine  (cytosol)
   Genes: OGAPODRAFT_16095 or OGAPODRAFT_102625

Propanoate metabolism
1. Acetoacetyl-CoA:acetate CoA-transferase (AACOAT), EC 6.2.1.16
   ATP + CoA + Acetoacetate ⇌ Diphosphate + Acetoacetyl-CoA + AMP  (mitochondrion)
2. (S)-Methylmalonate semialdehyde:NAD+ oxidoreductase (CoA-propanoylating) (MMTSAO), EC 1.2.1.27
   NAD+ + CoA + (S)-Methylmalonate semialdehyde → NADH + CO2 + Propanoyl-CoA  (mitochondrion)
   Genes: OGAPODRAFT_16764

TCA cycle
1. aconitase (ACONTx), EC 4.2.1.3
   Citrate ⇌ Isocitrate  (peroxisome)
2. pyruvate carboxylase (PC), EC 6.4.1.1
   ATP + Pyruvate + Bicarbonate → ADP + H+ + Phosphate + Oxaloacetate  (cytosol)
   Genes: OGAPODRAFT_87688

Vitamins & Cofactor Biosynthesis
1. [acyl-carrier-protein] phosphodiesterase (ACPpds), EC 3.1.4.14
   H2O + acyl carrier protein → H+ + Pantetheine 4'-phosphate + Apo-[acyl-carrier-protein]  (cytosol)

Aminosugar metabolism
1. chitinase (CHTNASE), EC 3.2.1.14
   H2O + Chitin (monomer) → N-Acetyl-D-glucosamine  (cytosol)
   Genes: OGAPODRAFT_77322

D-Alanine metabolism
1. D-Alanine transport to perixosome (DALAxt)
   D-Alanine [cytosol] ⇌ D-Alanine [peroxisome]

Glyoxylate and dicarboxylate metabolism
1. 2-dehydro-3-deoxy-phosphogluconate aldolase (DDPGA), EC 4.1.3.16
   4-Hydroxy-2-oxoglutarate → Pyruvate + Glyoxylate  (cytosol)

Fatty acid elongation
1. Octadecatrienoyl-CoA desaturase (n-C18:2CoA -> n-C18:3CoA) (DESAT18_10), EC 1.14.19.-
   H+ + NADPH + (9Z,12Z,15Z)-Octadecatrienoyl-CoA + Oxygen → 2 H2O + NADP + stearidonyl-CoA  (cytosol)
   Genes: OGAPODRAFT_16505 or OGAPODRAFT_100017

Folate biosynthesis
1. dihydropteroate synthase (DHPS), EC 2.5.1.15
   4-Aminobenzoate + 2-Amino-4-hydroxy-6-hydroxymethyl-7,8-dihydropteridine → H2O + Dihydropteroate  (cytosol)
   Genes: OGAPODRAFT_38767

Valine, leucine and isoleucine degradation
1. 2-Methylprop-2-enoyl-CoA (2-Methylbut-2-enoyl-CoA) (ECOAH9ir), EC 4.2.1.17
   H2O + 2-Methylbut-2-enoyl-CoA → (2S,3S)-3-Hydroxy-2-methylbutanoyl-CoA  (mitochondrion)

Inorganic Ion Transport and Metabolism
1. L-ascorbate:oxygen oxidoreductase (FEROc), EC 1.16.3.1
   4 H+ + Oxygen + 4 Fe2+ → 2 H2O + 4 Fe3+  (cytosol)
   Genes: OGAPODRAFT_16072 or OGAPODRAFT_16072

Respiratory chain
1. frdo (FRDO), EC 1.18.1.2
   H+ + NADP + 2 Reduced ferredoxin ⇌ NADPH + 2 Oxidized ferredoxin  (cytosol)
   Genes: OGAPODRAFT_6292

EICOSANOID METABOLISM
1. Leukotriene A-4 hydrolase (LTA4H), EC 3.3.2.6
   H2O + Leukotriene A4 → Leukotriene B4  (cytosol)
   Genes: OGAPODRAFT_81446

Inositol Metabolism
1. methylmalonate-semialdehyde dehydrogenase (malonic semialdehyde) (MMSAD3), EC 1.2.1.18
   CoA + NAD+ + 3-Oxopropanoate → CO2 + NADH + Acetyl-CoA  (cytosol)

Biomass and maintenance functions
1. ATPase (NTP1), EC 3.6.1.15, 3.6.1.3, 3.6.1.5
   ATP + H2O → ADP + H+ + Phosphate  (cytosol)
   Genes: OGAPODRAFT_99236 or OGAPODRAFT_15832 or OGAPODRAFT_88121 or OGAPODRAFT_16127 or OGAPODRAFT_16979 or OGAPODRAFT_16732 or OGAPODRAFT_88384 or OGAPODRAFT_16553 or OGAPODRAFT_15369 or OGAPODRAFT_101659 or OGAPODRAFT_75314 or OGAPODRAFT_15144 or OGAPODRAFT_17125 or OGAPODRAFT_15944 or OGAPODRAFT_102407 or OGAPODRAFT_99236 or OGAPODRAFT_17393 or OGAPODRAFT_90750 or OGAPODRAFT_16518 or OGAPODRAFT_101226 or OGAPODRAFT_16482 or OGAPODRAFT_97405 and OGAPODRAFT_81366 and OGAPODRAFT_81545 and OGAPODRAFT_90434 and OGAPODRAFT_16968 or OGAPODRAFT_16537 and OGAPODRAFT_15472
2. ATP maintenance requirement (ATPM), EC 3.6.1.15, 3.6.1.3, 3.6.1.5
   ATP + H2O → ADP + H+ + Phosphate  (cytosol)

CoA Biosynthesis
1. phosphopantothenate-cysteine ligase (PPNCL3), EC 6.3.2.5
   ATP + L-Cysteine + D-4'-Phosphopantothenate → H+ + Diphosphate + AMP + N-((R)-4-Phosphopantothenoyl)-L-cysteine  (cytosol)
   Genes: OGAPODRAFT_81537

Amino Acid Metabolism
1. puta3 (PUTA3), EC 1.5.1.12
   NAD+ + H2O + L-Glutamate 5-semialdehyde ⇌ 2 H+ + NADH + L-Glutamate  (mitochondrion)
   Genes: OGAPODRAFT_16764 or OGAPODRAFT_17164

beta-Alanine metabolism
1. Spermidine:(acceptor) oxidoreductase (SPMDOX), EC 1.5.99.6
   H2O + Oxygen + Spermidine → 4-Aminobutanal + H2O2 + 1,3-Diaminopropane  (cytosol)

ROS Detoxification
1. superoxide dismutase (SPODM), EC 1.15.1.1
   2 H+ + 2 Superoxide anion → Oxygen + H2O2  (cytosol)
   Genes: OGAPODRAFT_15662 or OGAPODRAFT_93067
2. superoxide dismutase (SPODMm), EC 1.15.1.1
   2 H+ + 2 Superoxide anion → Oxygen + H2O2  (mitochondrion)
   Genes: OGAPODRAFT_40331 or OGAPODRAFT_15457 or OGAPODRAFT_15664 or OGAPODRAFT_93067

Transport, Glycosomal
1. succinate transporter, peroxisome (SUCCtp)
   Succinate [peroxisome] ⇌ Succinate [cytosol]

Fatty acid oxidation, peroxisome
1. linolenoyl-CoA beta-oxidation (FAOXC183806x), EC 1.14.19.1
   5 CoA + (9Z,12Z,15Z)-Octadecatrienoyl-CoA + 5 H2O + 2 Oxygen + 5 NAD+ → 5 H+ + 2 H2O2 + 5 Acetyl-CoA + 5 NADH + Octanoyl-CoA  (peroxisome)

NO3 transport
1. Nitrate permease (NO3t)
   Nitrate [extracellular space] → Nitrate [cytosol]

Aminosugars metabolism
1. N-acetylglucosamine-6-phosphate synthase (ACGAM6PS), EC 2.3.1.4
   Acetyl-CoA + D-Glucosamine 6-phosphate ⇌ H+ + CoA + N-Acetyl-D-glucosamine 6-phosphate  (cytosol)
   Genes: OGAPODRAFT_91830
2. phosphoacetylglucosamine mutase (ACGAMPM), EC 5.4.2.3
   N-Acetyl-D-glucosamine 6-phosphate ⇌ N-Acetyl-D-glucosamine 1-phosphate  (cytosol)
   Genes: OGAPODRAFT_75900

IMP Biosynthesis
1. phosphoribosylaminoimidazole carboxylase (AIRCr), EC 4.1.1.21
   CO2 + 5-amino-1-(5-phospho-D-ribosyl)imidazole ⇌ H+ + 5-amino-1-(5-phospho-D-ribosyl)imidazole-4-carboxylate  (cytosol)
   Genes: OGAPODRAFT_16332

Biotin metabolism
1. biotin-[acetyl-CoA-carboxylase] ligase (BACCL), EC 6.2.1.11, 6.3.4.9, 6.3.4.10, 6.3.4.11
   ATP + H+ + Biotin → Diphosphate + Biotinyl-5'-AMP  (cytosol)
   Genes: OGAPODRAFT_15371

Steroid biosynthesis
1. C-s24 sterol reductase, endoplamic reticular (C24STRer), EC 1.3.1.71
   NADPH + H+ + Ergosta-5,7,22,24,(28)-tetraen-3beta-ol → NADP + Ergosterol  (endoplasmic reticulum)
   Genes: OGAPODRAFT_16153 or OGAPODRAFT_15555

Carnitine shuttle
1. carnitine O-acetyltransferase (CSNATr), EC 2.3.1.7
   Acetyl-CoA + Carnitine ⇌ CoA + O-Acetylcarnitine  (cytosol)
   Genes: OGAPODRAFT_75355 or OGAPODRAFT_16745

Methane metabolism
1. formate dehydrogenase (FDH), EC 1.2.1.2
   NAD+ + Formate → CO2 + NADH  (cytosol)
   Genes: OGAPODRAFT_80896 or OGAPODRAFT_16510

Galactose metabolism
1. UTP-glucose-1-phosphate uridylyltransferase (GALU), EC 2.7.7.9
   H+ + UTP + alpha-D-Glucose 1-phosphate ⇌ Diphosphate + UDP-glucose  (cytosol)
   Genes: OGAPODRAFT_17354

Purine synthesis
1. phosphoribosylglycinamide formyltransferase, irreversible (GARFTi), EC 2.1.2.2
   10-Formyltetrahydrofolate + N1-(5-Phospho-D-ribosyl)glycinamide → H+ + Tetrahydrofolate + N2-Formyl-N1-(5-phospho-D-ribosyl)glycinamide  (cytosol)
   Genes: OGAPODRAFT_16943
2. phosphoribosylaminoimidazolesuccinocarboxamide synthase (PRASCS), EC 6.3.2.6
   ATP + L-Aspartate + 5-amino-1-(5-phospho-D-ribosyl)imidazole-4-carboxylate ⇌ ADP + 2 H+ + Phosphate + (S)-2-[5-Amino-1-(5-phospho-D-ribosyl)imidazole-4-carboxamido]succinate  (cytosol)
   Genes: OGAPODRAFT_17022

Glyoxylate Metabolism
1. glycolate oxidase (GLYCLTDy), EC 1.1.1.26
   H+ + NADPH + Glyoxylate ⇌ NADP + Glycolate  (cytosol)
   Genes: OGAPODRAFT_16510

Nicotinate and nicotinamide metabolism
1. NAPRTase (NAPRT), EC 2.4.2.11
   H+ + 5-Phospho-alpha-D-ribose 1-diphosphate + Nicotinate → Diphosphate + Nicotinate D-ribonucleotide  (cytosol)
   Genes: OGAPODRAFT_95758

Fatty acid synthesis
1. Acetyl-Coa carboxylase, mitochondrial (ACCOACrm), EC 6.4.1.2
   Bicarbonate + ATP + Acetyl-CoA ⇌ H+ + Phosphate + ADP + Malonyl-CoA  (mitochondrion)
   Genes: OGAPODRAFT_16497

Aromatic Compounds Degradation, Phenylacetyl CoA Catabolom
1. Phenylpyruvate decarboxylase (PPYRDC), EC 4.1.1.43
   H+ + Phenylpyruvate → CO2 + Phenylacetaldehyde  (cytosol)
   Genes: OGAPODRAFT_99052 or OGAPODRAFT_13455 or OGAPODRAFT_95297